Pathway: Degradation of aromatic compounds - Globicephala melas (long-finned pilot whale)
KEGG pathway gmf01220
Organism: Globicephala melas (long-finned pilot whale) (Eukaryotes > Animals > Mammals > Artiodactyla)
The steps and any description are KEGG's general ones. This genome's genes are matched to them by orthology.
Class: Pathway map

[Reactions]
  epsilon-Caprolactone => 6-Hydroxyhexanoic acid. epsilon-Caprolactone + H2O <=> 6-Hydroxyhexanoic acid (R03751, EC 3.1.1.17). Catalysed by gluconolactonase: RGN (115848998).
  6-Hydroxyhexanoic acid => Adipate semialdehyde. 6-Hydroxyhexanoic acid + NADP+ <=> Adipate semialdehyde + NADPH + H+ (R05231, EC 1.1.1.2). Catalysed by alcohol dehydrogenase (NADP+): AKR1A1 (115860344).
